Cardiolipin Biosynthesis CL(8:0/14:0/14:0/i-24:0) (SMP0308882)

Organism: Mus musculus
Category: Metabolite Pathway / Metabolic

Description:
Cardiolipin (CL) is an important component of the inner mitochondrial membrane where it constitutes about 20% of the total lipid composition. It is essential for the optimal function of numerous enzymes that are involved in mitochondrial energy metabolism (Wikipedia). Cardiolipin biosynthesis occurs mainly in the mitochondria, but there also exists an alternative synthesis route for CDP-diacylglycerol that takes place in the endoplasmic reticulum. This second route may supplement this pathway. All membrane-localized enzymes are coloured dark green in the image. First, dihydroxyacetone phosphate (or glycerone phosphate) from glycolysis is used by the cytosolic enzyme glycerol-3-phosphate dehydrogenase [NAD(+)] to synthesize sn-glycerol 3-phosphate. Second, the mitochondrial outer membrane enzyme glycerol-3-phosphate acyltransferase esterifies an acyl-group to the sn-1 position of sn-glycerol 3-phosphate to form 1-acyl-sn-glycerol 3-phosphate (lysophosphatidic acid or LPA). Third, the enzyme 1-acyl-sn-glycerol-3-phosphate acyltransferase converts LPA into phosphatidic acid (PA or 1,2-diacyl-sn-glycerol 3-phosphate) by esterifying an acyl-group to the sn-2 position of the glycerol backbone. PA is then transferred to the inner mitochondrial membrane to continue cardiolipin synthesis. Fourth, magnesium-dependent phosphatidate cytidylyltransferase catalyzes the conversion of PA into CDP-diacylglycerol. Fifth, CDP-diacylglycerol--glycerol-3-phosphate 3-phosphatidyltransferase synthesizes phosphatidylglycerophosphate (PGP). Sixth, phosphatidylglycerophosphatase and protein-tyrosine phosphatase dephosphorylates PGP to form phosphatidylglycerol (PG). Last, cardiolipin synthase catalyzes the synthesis of cardiolipin by transferring a phosphatidyl group from a second CDP-diacylglycerol to PG. It requires a divalent metal cation cofactor.

Reactions among these elements:
1. Dihydroxyacetone phosphate + NADH => Glycerol 3-phosphate + NAD; enzyme: Glycerol-3-phosphate dehydrogenase [NAD(+)], cytoplasmic (Gpd1)
2. Octanoyl-CoA + Glycerol 3-phosphate => Coenzyme A + LysoPA(8:0/0:0); enzyme: Glycerol-3-phosphate acyltransferase (Gpam)
3. LysoPA(8:0/0:0) + Tetradecanoyl-CoA  => Coenzyme A + PA(8:0/14:0); enzyme: 1-Acyl-sn-glycerol-3-phosphate acyltransferase epsilon

Proteins:
Glycerol-3-phosphate dehydrogenase [NAD(+)], cytoplasmic (Gpd1, P13707); Glycerol-3-phosphate dehydrogenase [NAD(+)], cytoplasmic (Gpd1, Q5DTS5); 1-Acyl-sn-glycerol-3-phosphate acyltransferase epsilon (Agpat5, Q9D1E8); 1-acyl-sn-glycerol-3-phosphate acyltransferase epsilon (Agpat5, Q8CGN6); Phosphatidate cytidylyltransferase 2 (Cds2, Q99L43); Phosphatidate cytidylyltransferase 2 (Cds2, Q6NSU1); CDP-diacylglycerol--glycerol-3-phosphate 3-phosphatidyltransferase, mitochondrial (Pgs1, Q8BHF7); CDP-diacylglycerol--glycerol-3-phosphate 3-phosphatidyltransferase, mitochondrial (Pgs1, Q8R4R7); Phosphatidylglycerophosphatase and protein-tyrosine phosphatase 1 (Ptpmt1, Q66GT5); Phosphatidylglycerophosphatase and protein-tyrosine phosphatase 1 (Ptpmt1, Q9D622); Glycerol-3-phosphate acyltransferase; Cardiolipin synthase

Genes in the diagram:
Gpam, Crls1

Metabolites:
Coenzyme A; Cytidine monophosphate; Cytidine triphosphate; Dihydroxyacetone phosphate; Glycerol 3-phosphate; Hydrogen Ion; LysoPA(8:0/0:0); NAD; NADH; Octanoyl-CoA; PA(8:0/14:0); PG(16:0/16:0); Phosphate; Pyrophosphate; Tetradecanoyl-CoA ; Water

References:
PMID 3027100, PMID 3755721, PMID 3015943, PMID 1721057, PMID 16682971, PMID 16141072